Arginine and proline metabolism in Streptococcus agalactiae CNCTC 10/84
Subsystem of 1427374.3 (emmamglass/PATHGENN), a genome-scale metabolic model of Streptococcus agalactiae CNCTC 10/84. It holds 16 reactions and 23 genes.
The model file names no subsystems; reactions are grouped by the subsystem or pathway that their identifiers have in BiGG, VMH, KEGG or MetaCyc, so a group may be only a fragment of its pathway.
The model names genes by KEGG entries, such as sagn:W903_0239. These are probably homologs, not this organism's own genes.

1. HPROa (rxn30397_c), EC 1.5.1.2
   trans-4-Hydroxy-L-proline + NAD <=> 3-Hydroxy-L-1-pyrroline-5-carboxylate + NADH + 2 H+  (cytosol)
   Genes: sagn:W903_0239 or fpla:A4U99_07255

2. L-hydroxyproline dehydrogenase (NADP) (rxn30398_c), EC 1.5.1.2
   NADP + trans-4-Hydroxy-L-proline <=> NADPH + 2 H+ + 3-Hydroxy-L-1-pyrroline-5-carboxylate  (cytosol)
   Genes: sagn:W903_0239 or fpla:A4U99_07255

3. Carbamoyl-phosphate:L-ornithine carbamoyltransferase (rxn28051_c), EC 2.1.3.3
   Ornithine + Carbamoylphosphate => Citrulline + Phosphate + H+  (cytosol)
   Genes: sak:SAK_2123 or csci:HDCHBGLK_00892 or sak:SAK_2065

4. 4-Guanidinobutanamide amidohydrolase (rxn38142_c), EC 3.5.1.4
   4-Guanidinobutanamide + H2O => 4-Guanidinobutanoate + NH3  (cytosol)
   Genes: sag:SAG1611 or lagg:B0E33_10030 or sagn:W903_1487

5. Acetyl-Coa:Putrescine N-Acetyltransferase (rxn00855_c), EC 2.3.1.57
   Putrescine + Acetyl-CoA => N-Acetylputrescine + CoA + H+  (cytosol)
   Genes: tje:TJEJU_1816 or fmg:HYN48_00045 or vsc:VSVS12_03417 or scap:AYP1020_2017 or pms:KNP414_04298 or blh:BaLi_c23370

6. Creatinine amidohydrolase (rxn01374_c), EC 3.5.2.10
   Creatinine + H2O <=> Creatine  (cytosol)
   Genes: crs:FQB35_12790

7. 4-(Glutamylamino)butanoate amidohydrolase (rxn05128_c), EC 3.5.1.94
   gamma-Glutamyl-GABA + H2O <=> GABA + L-Glutamate  (cytosol)
   Genes: kpv:KPNIH29_09480

8. ATP-L-glutamate 5-phosphotransferase (rxn38123_c), EC 2.7.2.11
   ATP + L-Glutamate <=> L-Glutamyl 5-phosphate + ADP  (cytosol)
   Genes: sagn:W903_0339

9. Glutamate-5-Semialdehyde Dehydrogenase, Glyoxysome (rxn34567_c), EC 1.2.1.41
   NADPH + H+ + L-Glutamyl 5-phosphate => L-Glutamate5-semialdehyde + NADP + Phosphate  (cytosol)
   Genes: sagn:W903_0340

10. Amino-Acid N-Acetyltransferase (rxn33610_c), EC 2.3.1.1
   Acetyl-CoA + L-Glutamate => N-Acetyl-L-glutamate + CoA + H+  (cytosol)
   Genes: phw:G7075_01715

11. L-Ornithine Ammonia-Lyase (Cyclizing; L-Proline-Forming) (rxn00471_c), EC 4.3.1.12
   Ornithine => L-Proline + NH3  (cytosol)
   Genes: car:cauri_1343

12. 1-pyrroline-5-carboxylate reductase (rxn38909_c), EC 1.5.1.2
   L-Proline + NADP <=> 1-Pyrroline-5-carboxylate + NADPH + 2 H+  (cytosol)
   Genes: sagn:W903_0239 or fpla:A4U99_07255

13. 1-pyrroline-5-carboxylate reductase (rxn38910_c), EC 1.5.1.2
   NAD + L-Proline <=> NADH + 2 H+ + 1-Pyrroline-5-carboxylate  (cytosol)
   Genes: sagn:W903_0239 or fpla:A4U99_07255

14. Proline Racemase (rxn00933_c), EC 5.1.1.4
   L-Proline => D-Proline  (cytosol)
   Genes: hdi:HDIA_0807

15. Urea-1-carboxylate amidohydrolase (rxn00002_c), EC 3.5.1.54
   Allophanate + H2O + 3 H+ => 2 CO2 + 2 NH3  (cytosol)
   Genes: ndp:E2C04_14660

16. ARGININE-DEIMINASE-RXN (rxn33448_c), EC 3.5.3.6
   L-Arginine + H2O => NH3 + Citrulline  (cytosol)
   Genes: sagn:W903_2066

Genes: sagn:W903_0239, fpla:A4U99_07255, sak:SAK_2123, csci:HDCHBGLK_00892, sak:SAK_2065, sag:SAG1611, lagg:B0E33_10030, sagn:W903_1487, tje:TJEJU_1816, fmg:HYN48_00045, vsc:VSVS12_03417, scap:AYP1020_2017, pms:KNP414_04298, blh:BaLi_c23370, crs:FQB35_12790, kpv:KPNIH29_09480, car:cauri_1343, sagn:W903_0339, ndp:E2C04_14660, hdi:HDIA_0807, phw:G7075_01715, sagn:W903_2066, sagn:W903_0340